One subsystem of SRR9274662.asm1 (Gibbons-Lab/2021_microbiome_course_data), a genome-scale metabolic model of an organism or community that the file does not name: 4 reactions and 7 genes.
The model file names no subsystems; reactions are grouped by the subsystem or pathway that their identifiers have in BiGG, VMH, KEGG or MetaCyc, so a group may be only a fragment of its pathway.

reaction | equation | compartment | EC | gene rule | PMID
FRD5 | Fumarate + Menaquinol 6 → Menaquinone 6 + Succinate | cytosol | 1.3.99.1 | - | -
2-oxoglutarate synthase (rev) | 2-Oxoglutarate + CoA + Oxidized ferredoxin → H+ + CO2 + Reduced ferredoxin + Succinyl-CoA | cytosol | 1.2.7.3 | k141_94_31 and k141_94_32 | -
Pyruvate carboxylase | ATP + Bicarbonate + Pyruvate → ADP + H+ + Oxaloacetate + Phosphate | cytosol | 6.4.1.1 | k141_23_117 or k141_90_29 or k141_90_30 | -
Pyruvate dehydrogenase (dihydrolipoamide dehydrogenase) reversible | Dihydrolipoamide + NAD+ → H+ + Lipoamide + NADH | cytosol | 1.8.1.4 | k141_35_33 or k141_90_52 | -

Genes: k141_94_31, k141_94_32, k141_23_117, k141_90_29, k141_90_30, k141_35_33, k141_90_52

Subsystem: TCA cycle